# Carbon fixation in photosynthetic organisms - Cereibacter sphaeroides ATCC 17029
KEGG pathway rsh00710
Organism: Cereibacter sphaeroides ATCC 17029 (Prokaryotes > Bacteria > Alphaproteobacteria > Cereibacter)
Derived from the reference map by orthology, which does not show that the pathway is active here.
Class: Metabolism > Energy metabolism

## Reductive pentose phosphate cycle (Calvin cycle) (module M00165, complete in this genome)
(1) CO2 + D-Ribulose 1,5-bisphosphate => 3-Phospho-D-glycerate. D-Ribulose 1,5-bisphosphate + CO2 + H2O <=> 2 3-Phospho-D-glycerate (R00024, EC 4.1.1.39). Catalysed by ribulose-bisphosphate carboxylase large chain: Rsph17029_2941, Rsph17029_4004; ribulose-bisphosphate carboxylase small chain: Rsph17029_2940.
(2) 3-Phospho-D-glycerate => 3-Phospho-D-glyceroyl phosphate. ATP + 3-Phospho-D-glycerate <=> ADP + 3-Phospho-D-glyceroyl phosphate (R01512, EC 2.7.2.3). Catalysed by phosphoglycerate kinase: Rsph17029_1152.
(3) 3-Phospho-D-glyceroyl phosphate => D-Glyceraldehyde 3-phosphate. D-Glyceraldehyde 3-phosphate + Orthophosphate + NAD+ <=> 3-Phospho-D-glyceroyl phosphate + NADH + H+ (R01061, EC 1.2.1.12). Catalysed by glyceraldehyde 3-phosphate dehydrogenase (phosphorylating): Rsph17029_1604, Rsph17029_4002.
(4) D-Glyceraldehyde 3-phosphate <=> Glycerone phosphate (R01015, EC 5.3.1.1). Catalysed by triosephosphate isomerase (TIM): Rsph17029_0598.
(5) D-Glyceraldehyde 3-phosphate + Glycerone phosphate => D-Fructose 1,6-bisphosphate. D-Fructose 1,6-bisphosphate <=> Glycerone phosphate + D-Glyceraldehyde 3-phosphate (R01068, EC 4.1.2.13). Catalysed by fructose-bisphosphate aldolase, class II: Rsph17029_4003, Rsph17029_2942; fructose-bisphosphate aldolase, class I: Rsph17029_1151.
(6) D-Fructose 1,6-bisphosphate => D-Fructose 6-phosphate. D-Fructose 1,6-bisphosphate + H2O <=> D-Fructose 6-phosphate + Orthophosphate (R00762, EC 3.1.3.11). Catalysed by fructose-1,6-bisphosphatase I: Rsph17029_3999, Rsph17029_2944; fructose-1,6-bisphosphatase II / sedoheptulose-1,7-bisphosphatase: Rsph17029_2058.
(7) D-Fructose 6-phosphate + D-Glyceraldehyde 3-phosphate <=> D-Erythrose 4-phosphate + D-Xylulose 5-phosphate (R01067, EC 2.2.1.1). Catalysed by transketolase: Rsph17029_1601, Rsph17029_4001, Rsph17029_3641, Rsph17029_3642.
(8) D-Erythrose 4-phosphate + Glycerone phosphate => Sedoheptulose 1,7-bisphosphate. Sedoheptulose 1,7-bisphosphate <=> Glycerone phosphate + D-Erythrose 4-phosphate (R01829, EC 4.1.2.13). Catalysed by fructose-bisphosphate aldolase, class II: Rsph17029_4003, Rsph17029_2942; fructose-bisphosphate aldolase, class I: Rsph17029_1151.
(9) From the product of step 7: D-Erythrose 4-phosphate + D-Fructose 6-phosphate => Sedoheptulose 7-phosphate + D-Glyceraldehyde 3-phosphate. Sedoheptulose 7-phosphate + D-Glyceraldehyde 3-phosphate <=> D-Erythrose 4-phosphate + D-Fructose 6-phosphate (R08575, EC 2.2.1.2). Catalysed by transaldolase: Rsph17029_2213.
(10) From the product of step 8: Sedoheptulose 1,7-bisphosphate => Sedoheptulose 7-phosphate. Sedoheptulose 1,7-bisphosphate + H2O <=> Sedoheptulose 7-phosphate + Orthophosphate (R01845, EC 3.1.3.11, 3.1.3.37). Catalysed by fructose-1,6-bisphosphatase II / sedoheptulose-1,7-bisphosphatase: Rsph17029_2058.
(11) Sedoheptulose 7-phosphate + D-Glyceraldehyde 3-phosphate <=> D-Ribose 5-phosphate + D-Xylulose 5-phosphate (R01641, EC 2.2.1.1). Catalysed by transketolase: Rsph17029_1601, Rsph17029_4001, Rsph17029_3641, Rsph17029_3642.
(12) D-Ribose 5-phosphate <=> D-Ribulose 5-phosphate (R01056, EC 5.3.1.6). Catalysed by ribose 5-phosphate isomerase A: Rsph17029_2003.
(13) From the product of step 11: D-Xylulose 5-phosphate => D-Ribulose 5-phosphate. D-Ribulose 5-phosphate <=> D-Xylulose 5-phosphate (R01529, EC 5.1.3.1). Catalysed by ribulose-phosphate 3-epimerase: Rsph17029_1430.
(14) D-Ribulose 5-phosphate => D-Ribulose 1,5-bisphosphate. ATP + D-Ribulose 5-phosphate <=> ADP + D-Ribulose 1,5-bisphosphate (R01523, EC 2.7.1.19). Catalysed by phosphoribulokinase: Rsph17029_2943, Rsph17029_4000.

## CAM (Crassulacean acid metabolism), light (module M00169, complete in this genome)
(1) (S)-Malate <=> Pyruvate + CO2. (S)-Malate + NADP+ <=> Pyruvate + CO2 + NADPH + H+ (R00216, EC 1.1.1.40). Catalysed by malate dehydrogenase (oxaloacetate-decarboxylating)(NADP+): Rsph17029_2878, Rsph17029_0246.
(2) Pyruvate => Phosphoenolpyruvate. ATP + Pyruvate + Orthophosphate <=> AMP + Phosphoenolpyruvate + Diphosphate (R00206, EC 2.7.9.1). Catalysed by pyruvate, orthophosphate dikinase: Rsph17029_0508.

## Further reactions
  Oxaloacetate => (S)-Malate. (S)-Malate + NAD+ <=> Oxaloacetate + NADH + H+ (R00342, EC 1.1.1.37). Catalysed by malate dehydrogenase: Rsph17029_2628.
  Oxaloacetate => Phosphoenolpyruvate. ATP + Oxaloacetate <=> ADP + Phosphoenolpyruvate + CO2 (R00341, EC 4.1.1.49). Catalysed by phosphoenolpyruvate carboxykinase (ATP): Rsph17029_0313.

## Modules complete in this genome
  Reductive pentose phosphate cycle (Calvin cycle) (M00165)
  CAM (Crassulacean acid metabolism), light (M00169)
